One subsystem of KBase model GCF_000008205.1, a genome-scale metabolic model of Mesomycoplasma hyopneumoniae J: 3 reactions.
The model file names no subsystems; reactions are grouped by the subsystem or pathway that their identifiers have in BiGG, VMH, KEGG or MetaCyc, so a group may be only a fragment of its pathway.

- NADPH + H+ + Dihydrofolate -> NADP + Tetrahydrofolate in the cytosol. 5,6,7,8-Tetrahydrofolate:NADP+ oxidoreductase (EC 1.5.1.3), no gene assigned.
- NADPH + CO2 + H+ + Tetrahydrofolate -> H2O + NADP + 10-Formyltetrahydrofolate in the cytosol. 10-formyltetrahydrofolate:NADP+ oxidoreductase (EC 1.5.1.6), no gene assigned.
- NADPH + H+ + 5-10-Methylenetetrahydrofolate -> NADP + 5-Methyltetrahydrofolate in the cytosol. 5-methyltetrahydrofolate:NADP+ oxidoreductase (EC 1.5.1.20), no gene assigned.

Subsystem: One carbon pool by folate